One subsystem of Path2Models BMID000000140741, a genome-scale metabolic model of Dehalococcoides sp. (strain CBDB1): 1 reaction and 2 genes.
The model assigns no subsystems; reactions are grouped by the KEGG pathway of their KEGG reaction, so a group may be only a fragment of its pathway. Arrows are two-way because the pipeline did not curate directions.

1. 5,10-Methylenetetrahydrofolate:glycine hydroxymethyltransferase, EC 2.1.2.1
   (6R)-5,10-methylenetetrahydrofolate + H2O + glycine <-> L-serine + (6S)-5,6,7,8-tetrahydrofolate  (intracellular)
   Genes: cbdb_A390 or MetaCyc_GJXW_330_MONOMER
   KEGG R00945

Subsystem: Cyanoamino acid metabolism